A KEGG organism pathway
Organism: Enterobacter hormaechei subsp. hoffmannii ECR091 (Prokaryotes > Bacteria > Enterobacteria > Enterobacter)
Projected from a reference pathway through KEGG orthologs, so not all of it need apply to this organism.

Reactions
* Geraniol => Geranial. Geraniol + NADP+ <=> Geranial + NADPH + H+ (R03581, EC 1.1.1.183). Catalysed by alcohol/geraniol dehydrogenase (NADP+): ECR091_19515.
* 7-Methyl-3-oxo-6-octenoyl-CoA => 5-Methylhex-4-enoyl-CoA. 7-Methyl-3-oxo-6-octenoyl-CoA + CoA <=> 5-Methylhex-4-enoyl-CoA + Acetyl-CoA (R08091, EC 2.3.1.16). Catalysed by acetyl-CoA acyltransferase: fadI (ECR091_15240), fadA (ECR091_21045).
* (2E)-5-Methylhexa-2,4-dienoyl-CoA => 3-Hydroxy-5-methylhex-4-enoyl-CoA. (2E)-5-Methylhexa-2,4-dienoyl-CoA + H2O <=> 3-Hydroxy-5-methylhex-4-enoyl-CoA (R08093, EC 4.2.1.17). Catalysed by enoyl-CoA hydratase: ECR091_10060; 3-hydroxyacyl-CoA dehydrogenase / enoyl-CoA hydratase / 3-hydroxybutyryl-CoA epimerase: fadJ (ECR091_15235); 3-hydroxyacyl-CoA dehydrogenase / enoyl-CoA hydratase / 3-hydroxybutyryl-CoA epimerase / enoyl-CoA isomerase: fadB (ECR091_21040).
* 3-Hydroxy-5-methylhex-4-enoyl-CoA => 5-Methyl-3-oxo-4-hexenoyl-CoA. 3-Hydroxy-5-methylhex-4-enoyl-CoA + NAD+ <=> 5-Methyl-3-oxo-4-hexenoyl-CoA + NADH + H+ (R08094, EC 1.1.1.35). Catalysed by 3-hydroxyacyl-CoA dehydrogenase / enoyl-CoA hydratase / 3-hydroxybutyryl-CoA epimerase: fadJ; 3-hydroxyacyl-CoA dehydrogenase / enoyl-CoA hydratase / 3-hydroxybutyryl-CoA epimerase / enoyl-CoA isomerase: fadB.
* 5-Methyl-3-oxo-4-hexenoyl-CoA => 3-Methylcrotonyl-CoA. 5-Methyl-3-oxo-4-hexenoyl-CoA + CoA <=> 3-Methylcrotonyl-CoA + Acetyl-CoA (R08095, EC 2.3.1.16). Catalysed by acetyl-CoA acyltransferase: fadI, fadA.
* cis-2-Methyl-5-isopropylhexa-2,5-dienoyl-CoA => 3-Hydroxy-2,6-dimethyl-5-methylene-heptanoyl-CoA. cis-2-Methyl-5-isopropylhexa-2,5-dienoyl-CoA + H2O <=> 3-Hydroxy-2,6-dimethyl-5-methylene-heptanoyl-CoA (R06411, EC 4.2.1.17). Catalysed by enoyl-CoA hydratase: ECR091_10060; 3-hydroxyacyl-CoA dehydrogenase / enoyl-CoA hydratase / 3-hydroxybutyryl-CoA epimerase: fadJ; 3-hydroxyacyl-CoA dehydrogenase / enoyl-CoA hydratase / 3-hydroxybutyryl-CoA epimerase / enoyl-CoA isomerase: fadB.
* trans-2-Methyl-5-isopropylhexa-2,5-dienoyl-CoA => 3-Hydroxy-2,6-dimethyl-5-methylene-heptanoyl-CoA. trans-2-Methyl-5-isopropylhexa-2,5-dienoyl-CoA + H2O <=> 3-Hydroxy-2,6-dimethyl-5-methylene-heptanoyl-CoA (R06412, EC 4.2.1.17). Catalysed by enoyl-CoA hydratase: ECR091_10060; 3-hydroxyacyl-CoA dehydrogenase / enoyl-CoA hydratase / 3-hydroxybutyryl-CoA epimerase: fadJ; 3-hydroxyacyl-CoA dehydrogenase / enoyl-CoA hydratase / 3-hydroxybutyryl-CoA epimerase / enoyl-CoA isomerase: fadB.
* Nerol => cis-Citral. Nerol + NADP+ <=> cis-Citral + NADPH + H+ (R08083, EC 1.1.1.183). Catalysed by alcohol/geraniol dehydrogenase (NADP+): ECR091_19515.

The pathway described above: Pinene, camphor and geraniol degradation - Enterobacter hormaechei subsp. hoffmannii ECR091
KEGG pathway eclc00907
Class: Metabolism > Metabolism of terpenoids and polyketides
